Propanoate metabolism in Streptomyces venezuelae
Subsystem of Streptomyces venezuelae (jmcamza/biotech-strains-gems), a genome-scale metabolic model of Streptomyces venezuelae. It holds 3 reactions and 9 genes.
The model file names no subsystems; reactions are grouped by the subsystem or pathway that their identifiers have in BiGG, VMH, KEGG or MetaCyc, so a group may be only a fragment of its pathway.

1. Acetyl-CoA synthase (propionate) (ACS2), EC 6.2.1.17
   ATP + CoA + Propionate (n-C3:0) → AMP + Propanoyl-CoA + Diphosphate  (cytosol)
   Genes: WP_055640153.1 or WP_055640675.1 or WP_055642701.1 or WP_055644986.1

2. Propionyl-CoA carboxylase (PPCOAC), EC 6.4.1.3
   ATP + Bicarbonate + Propanoyl-CoA → ADP + H+ + (S)-Methylmalonyl-CoA + Phosphate  (cytosol)
   Genes: (WP_055641667.1 and WP_055642013.1) or (WP_055642012.1 and WP_055642013.1) or (WP_055642012.1 and WP_055643345.1)

3. (S)-Methylmalonate semialdehyde:NAD+ oxidoreductase (CoA-propanoylating) (MMTSAO), EC 1.2.1.27
   CoA + NAD+ + (S)-Methylmalonate semialdehyde → CO2 + NADH + Propanoyl-CoA  (cytosol)
   Genes: WP_055643386.1

Genes: WP_055640153.1, WP_055640675.1, WP_055642701.1, WP_055644986.1, WP_055643386.1, WP_055641667.1, WP_055642013.1, WP_055642012.1, WP_055643345.1